fatty acid biosynthesis initiation (type I) in an organism or community that the file does not name
Subsystem of filtered-Reactions.tbl (DriesClose/Validation-PaRMMoSaHN), a genome-scale metabolic model of an organism or community that the file does not name. It holds 35 reactions and 9 genes.

1. Acetyl-CoA:carbon-dioxide ligase (ADP-forming), EC 6.4.1.2
   ATP + Acetyl-CoA + H2CO3 → Phosphate + H+ + ADP + Malonyl-CoA  (cytosol)
   Genes: EABAIN_04220 and EABAIN_04225

2. Malonyl-CoA:[acyl-carrier-protein] S-malonyltransferase, EC 2.3.1.39
   Malonyl-CoA + ACP → CoA + Malonyl-acyl-carrierprotein-  (cytosol)
   Genes: EABAIN_03965 or EABAIN_04190

3. Octanoyl-[acyl-carrier protein]:malonyl-[acyl-carrier-protein] C-acyltransferase (decarboxylating), EC 2.3.1.180
   H+ + Octanoyl-ACP + Malonyl-acyl-carrierprotein- → CO2 + 3-oxodecanoyl-acp + ACP  (cytosol)
   Genes: EABAIN_03965 or EABAIN_04180 or EABAIN_04200

4. (3R)-3-Hydroxydecanoyl-[acyl-carrier-protein]:NADP+ oxidoreductase, EC 2.3.1.86
   H+ + NADPH + 3-oxodecanoyl-acp → NADP + (R)-3-Hydroxydecanoyl-[acyl-carrier protein]  (cytosol)
   Genes: EABAIN_03965

5. (3R)-3-Hydroxybutanoyl-[acyl-carrier-protein] hydro-lyase, EC 4.2.1.59, 4.2.1.58, 4.2.1.60, 4.2.1.61
   (R)-3-Hydroxydecanoyl-[acyl-carrier protein] ⇌ H2O + (2E)-Decenoyl-[acp]  (cytosol)
   Genes: EABAIN_02765 or EABAIN_03965 or EABAIN_04210

6. Decanoyl-[acyl-carrier protein]:malonyl-CoA C-acyltransferase(decarboxylating, oxoacyl- and enoyl-reducing), EC 1.3.1.9
   H+ + NADH + (2E)-Decenoyl-[acp] → NAD + Decanoyl-ACP  (cytosol)
   Genes: EABAIN_02770 or EABAIN_03965

7. Decanoyl-[acyl-carrier protein]:malonyl-[acyl-carrier-protein] C-acyltransferase (decarboxylating), EC 2.3.1.180
   H+ + Decanoyl-ACP + Malonyl-acyl-carrierprotein- → CO2 + 3-oxododecanoyl-acp + ACP  (cytosol)
   Genes: EABAIN_03965 or EABAIN_04180 or EABAIN_04200

8. (3R)-3-Hydroxydodecanoyl-[acyl-carrier-protein]:NADP+ oxidoreductase, EC 2.3.1.86
   NADP + D-3-Hydroxydodecanoyl-[acp] ⇌ H+ + NADPH + 3-oxododecanoyl-acp  (cytosol)
   Genes: EABAIN_03965

9. acetyl-CoA:[acyl-carrier-protein] S-acetyltransferase, EC 2.3.1.180
   Acetyl-CoA + ACP ⇌ CoA + Acetyl-ACP  (cytosol)
   Genes: EABAIN_03965 or EABAIN_04180

10. Acyl-[acyl-carrier-protein]:malonyl-[acyl-carrier-protein] C-acyltransferase (decarboxylating), EC 2.3.1.180
   H+ + Malonyl-acyl-carrierprotein- + Acetyl-ACP → CO2 + Acetoacetyl-ACP + ACP  (cytosol)
   Genes: EABAIN_03965 or EABAIN_04180 or EABAIN_04200

11. (3R)-3-Hydroxybutanoyl-[acyl-carrier protein]:NADP+ oxidoreductase, EC 2.3.1.86
   NADP + (R)-3-Hydroxybutanoyl-[acyl-carrier protein] ⇌ H+ + NADPH + Acetoacetyl-ACP  (cytosol)
   Genes: EABAIN_03965

12. Decanoyl-[acyl-carrier protein]:malonyl-CoA C-acyltransferase(decarboxylating, oxoacyl- and enoyl-reducing and thioester-hydrolysing), EC 1.3.1.39, 1.3.1.10
   H+ + NADPH + (2E)-Decenoyl-[acp] → NADP + Decanoyl-ACP  (cytosol)
   Genes: EABAIN_02770 or EABAIN_03965

13. Tetradecanoyl-[acyl-carrier protein]:malonyl-[acyl-carrier-protein] C-acyltransferase (decarboxylating), EC 2.3.1.180
   H+ + Myristoyl-ACP + Malonyl-acyl-carrierprotein- → CO2 + 3-oxohexadecanoyl-acp + ACP  (cytosol)
   Genes: EABAIN_03965 or EABAIN_04180 or EABAIN_04200

14. (3R)-3-Hydroxypalmitoyl-[acyl-carrier-protein]:NADP+ oxidoreductase, EC 2.3.1.86
   NADP + R-3-hydroxypalmitoyl-acyl-carrierprotein- ⇌ H+ + NADPH + 3-oxohexadecanoyl-acp  (cytosol)
   Genes: EABAIN_03965

15. dodecanoyl-[acyl-carrier-protein]:malonyl-[acyl-carrier-protein] C-acyltransferase (decarboxylating), EC 2.3.1.180
   H+ + Dodecanoyl-ACP + Malonyl-acyl-carrierprotein- → CO2 + 3-oxotetradecanoyl-acp + ACP  (cytosol)
   Genes: EABAIN_03965 or EABAIN_04180 or EABAIN_04200

16. (3R)-3-Hydroxytetradecanoyl-[acyl-carrier-protein]:NADP+ oxidoreductase, EC 2.3.1.86
   NADP + HMA ⇌ H+ + NADPH + 3-oxotetradecanoyl-acp  (cytosol)
   Genes: EABAIN_03965

17. butyryl-[acyl-carrier protein]:malonyl-[acyl-carrier-protein] C-acyltransferase (decarboxylating), EC 2.3.1.180
   H+ + Butyryl-ACP + Malonyl-acyl-carrierprotein- → CO2 + 3-Oxohexanoyl-[acp] + ACP  (cytosol)
   Genes: EABAIN_03965 or EABAIN_04180 or EABAIN_04200

18. (3R)-3-Hydroxyhexanoyl-[acyl-carrier-protein]:NADP+ oxidoreductase, EC 2.3.1.86
   NADP + D-3-Hydroxyhexanoyl-[acp] ⇌ H+ + NADPH + 3-Oxohexanoyl-[acp]  (cytosol)
   Genes: EABAIN_03965

19. hexanoyl-[acyl-carrier protein]:malonyl-[acyl-carrier-protein] C-acyltransferase (decarboxylating), EC 2.3.1.180
   H+ + Hexanoyl-ACP + Malonyl-acyl-carrierprotein- → CO2 + 3-oxooctanoyl-acp + ACP  (cytosol)
   Genes: EABAIN_03965 or EABAIN_04180 or EABAIN_04200

20. (3R)-3-Hydroxyoctanoyl-[acyl-carrier-protein]:NADP+ oxidoreductase, EC 2.3.1.86
   NADP + (R)-3-Hydroxyoctanoyl-[acyl-carrier protein] ⇌ H+ + NADPH + 3-oxooctanoyl-acp  (cytosol)
   Genes: EABAIN_03965

21. Butyryl-[acyl-carrier protein]:malonyl-CoA C-acyltransferase(decarboxylating, oxoacyl- and enoyl-reducing), EC 1.3.1.9
   H+ + NADH + But-2-enoyl-[acyl-carrier protein] → NAD + Butyryl-ACP  (cytosol)
   Genes: EABAIN_02770 or EABAIN_03965

22. Dodecanoyl-[acyl-carrier protein]:malonyl-CoA C-acyltransferase(decarboxylating, oxoacyl- and enoyl-reducing), EC 1.3.1.9
   H+ + NADH + (2E)-Dodecenoyl-[acp] → NAD + Dodecanoyl-ACP  (cytosol)
   Genes: EABAIN_02770 or EABAIN_03965

23. (3R)-3-Hydroxybutanoyl-[acyl-carrier-protein] hydro-lyase, EC 4.2.1.59, 4.2.1.58, 4.2.1.60, 4.2.1.61
   D-3-Hydroxyhexanoyl-[acp] ⇌ H2O + (2E)-Hexenoyl-[acp]  (cytosol)
   Genes: EABAIN_02765 or EABAIN_03965 or EABAIN_04210

24. Hexanoyl-[acyl-carrier protein]:malonyl-CoA C-acyltransferase(decarboxylating, oxoacyl- and enoyl-reducing), EC 1.3.1.9
   H+ + NADH + (2E)-Hexenoyl-[acp] → NAD + Hexanoyl-ACP  (cytosol)
   Genes: EABAIN_02770 or EABAIN_03965

25. Hexanoyl-[acyl-carrier protein]:oxoacyl- and enoyl-reducing and thioester-hydrolysing), EC 1.3.1.10, 1.3.1.104, 1.3.1.39
   H+ + NADPH + (2E)-Hexenoyl-[acp] → NADP + Hexanoyl-ACP  (cytosol)
   Genes: EABAIN_02770 or EABAIN_03965

26. (3R)-3-Hydroxypalmitoyl-[acyl-carrier-protein] hydro-lyase, EC 4.2.1.59, 4.2.1.58, 4.2.1.60, 4.2.1.61
   R-3-hydroxypalmitoyl-acyl-carrierprotein- ⇌ H2O + (2E)-Hexadecenoyl-[acp]  (cytosol)
   Genes: EABAIN_02765 or EABAIN_03965 or EABAIN_04210

27. Hexadecanoyl-[acyl-carrier protein]:malonyl-CoA C-acyltransferase(decarboxylating, oxoacyl- and enoyl-reducing), EC 1.3.1.9
   H+ + NADH + (2E)-Hexadecenoyl-[acp] → NAD + hexadecanoyl-acp  (cytosol)
   Genes: EABAIN_02770 or EABAIN_03965

28. Hexadecanoyl-[acyl-carrier protein:malonyl-CoA C-acyltransferase(decarboxylating, oxoacyl- and enoyl-reducing and thioester-hydrolysing), EC 1.3.1.39, 1.3.1.10
   H+ + NADPH + (2E)-Hexadecenoyl-[acp] → NADP + hexadecanoyl-acp  (cytosol)
   Genes: EABAIN_02770 or EABAIN_03965

29. (3R)-3-Hydroxybutanoyl-[acyl-carrier-protein] hydro-lyase, EC 4.2.1.59, 4.2.1.58, 4.2.1.60, 4.2.1.61
   (R)-3-Hydroxyoctanoyl-[acyl-carrier protein] → H2O + (2E)-Octenoyl-[acp]  (cytosol)
   Genes: EABAIN_02765 or EABAIN_03965 or EABAIN_04210

30. Octanoyl-[acyl-carrier protein]:malonyl-CoA C-acyltransferase(decarboxylating, oxoacyl- and enoyl-reducing), EC 1.3.1.9
   H+ + NADH + (2E)-Octenoyl-[acp] → NAD + Octanoyl-ACP  (cytosol)
   Genes: EABAIN_02770 or EABAIN_03965

31. Octanoyl-[acyl-carrier protein]:malonyl-CoA C-acyltransferase(decarboxylating, oxoacyl- and enoyl-reducing and thioester-hydrolysing), EC 1.3.1.10, 1.3.1.104, 1.3.1.39
   H+ + NADPH + (2E)-Octenoyl-[acp] → NADP + Octanoyl-ACP  (cytosol)
   Genes: EABAIN_02770 or EABAIN_03965

32. (3R)-3-Hydroxypalmitoyl-[acyl-carrier-protein] hydro-lyase, EC 4.2.1.59, 4.2.1.58, 4.2.1.60, 4.2.1.61
   HMA ⇌ H2O + (2E)-Tetradecenoyl-[acp]  (cytosol)
   Genes: EABAIN_02765 or EABAIN_03965 or EABAIN_04210

33. Tetradecanoyl-[acyl-carrier protein]:malonyl-CoA C-acyltransferase(decarboxylating, oxoacyl- and enoyl-reducing), EC 1.3.1.9
   H+ + NADH + (2E)-Tetradecenoyl-[acp] → NAD + Myristoyl-ACP  (cytosol)
   Genes: EABAIN_02770 or EABAIN_03965

34. Tetradecanoyl-[acyl-carrier protein]:malonyl-CoA C-acyltransferase(decarboxylating, oxoacyl- and enoyl-reducing and thioester-hydrolysing), EC 1.3.1.39, 1.3.1.10
   H+ + NADPH + (2E)-Tetradecenoyl-[acp] → NADP + Myristoyl-ACP  (cytosol)
   Genes: EABAIN_02770 or EABAIN_03965

35. Dodecanoyl-[acyl-carrier protein]: malonyl-CoA C-acyltransferase(decarboxylating, oxoacyl- and enoyl-reducing and thioester-hydrolysing), EC 1.3.1.10, 1.3.1.104, 1.3.1.39
   H+ + NADPH + (2E)-Dodecenoyl-[acp] → NADP + Dodecanoyl-ACP  (cytosol)
   Genes: EABAIN_02770 or EABAIN_03965